Pathway: Biosynthesis of cofactors - Streptomyces sp. Go-475
KEGG pathway stpg01240
Organism: Streptomyces sp. Go-475 (Prokaryotes > Bacteria > Actinomycetota > Streptomyces)
Derived from the reference map by orthology, which does not show that the pathway is active here.
Only part of this genome's gene assignments is listed here.
Class: Pathway map

Pyrimidine ribonucleotide biosynthesis, UMP => UDP/UTP,CDP/CTP (module M00052, complete in this genome):
(1) UMP <=> UDP. ATP + UMP <=> ADP + UDP (R00158, EC 2.7.4.22). Catalysed by uridylate kinase: pyrH (C1703_28475).
(2) UDP <=> UTP. ATP + UDP <=> ADP + UTP (R00156, EC 2.7.4.6). Catalysed by nucleoside-diphosphate kinase: ndkA (C1703_12770).
(3) UTP => CTP. ATP + UTP + Ammonia <=> ADP + Orthophosphate + CTP (R00571, EC 6.3.4.2). Catalysed by CTP synthase: pyrG (C1703_07625). Alternatively: ATP + UTP + L-Glutamine + H2O <=> ADP + Orthophosphate + CTP + L-Glutamate (R00573, EC 6.3.4.2). Catalysed by CTP synthase: pyrG.
(4) CTP <=> CDP. ATP + CDP <=> ADP + CTP (R00570, EC 2.7.4.6). Catalysed by nucleoside-diphosphate kinase: ndkA.

Adenine ribonucleotide biosynthesis, IMP => ADP,ATP (module M00049, complete in this genome):
(1) IMP => N6-(1,2-Dicarboxyethyl)-AMP. GTP + IMP + L-Aspartate <=> GDP + Orthophosphate + N6-(1,2-Dicarboxyethyl)-AMP (R01135, EC 6.3.4.4). Catalysed by adenylosuccinate synthase: purA (C1703_21455).
(2) N6-(1,2-Dicarboxyethyl)-AMP => AMP. N6-(1,2-Dicarboxyethyl)-AMP <=> Fumarate + AMP (R01083, EC 4.3.2.2). Catalysed by adenylosuccinate lyase: purB (C1703_04855).
(3) AMP => ADP. Reaction R00127 or R00333.
(4) ADP => ATP. ATP + NDP <=> ADP + Nucleoside triphosphate (R00331, EC 2.7.4.6). Catalysed by nucleoside-diphosphate kinase: ndkA.

Siroheme biosynthesis, glutamyl-tRNA => siroheme (module M00846, partly present):
(1) L-Glutamyl-tRNA(Glu) => (S)-4-Amino-5-oxopentanoate. L-Glutamyl-tRNA(Glu) + NADPH + H+ <=> (S)-4-Amino-5-oxopentanoate + tRNA(Glu) + NADP+ (R04109, EC 1.2.1.70). Catalysed by glutamyl-tRNA reductase: hemA1 (C1703_22505).
(2) (S)-4-Amino-5-oxopentanoate => 5-Aminolevulinate. Reaction R02272.
(3) 5-Aminolevulinate => Porphobilinogen. 2 5-Aminolevulinate <=> Porphobilinogen + 2 H2O (R00036, EC 4.2.1.24). Catalysed by porphobilinogen synthase: hemB (C1703_22525).
(4) Porphobilinogen => Hydroxymethylbilane. 4 Porphobilinogen + H2O <=> Hydroxymethylbilane + 4 Ammonia (R00084, EC 2.5.1.61). Catalysed by hydroxymethylbilane synthase: hemC1 (C1703_00750), hemC2 (C1703_22510).
(5) Hydroxymethylbilane => Uroporphyrinogen III. Hydroxymethylbilane <=> Uroporphyrinogen III + H2O (R03165, EC 4.2.1.75). Catalysed by uroporphyrinogen III methyltransferase / synthase: nasF (C1703_22515).
(6) Uroporphyrinogen III => Precorrin 2. 2 S-Adenosyl-L-methionine + Uroporphyrinogen III <=> 2 S-Adenosyl-L-homocysteine + Precorrin 2 (R03194, EC 2.1.1.107). Catalysed by uroporphyrin-III C-methyltransferase / precorrin-2 dehydrogenase / sirohydrochlorin ferrochelatase: sumT (C1703_06415); uroporphyrinogen III methyltransferase / synthase: nasF.
(7) Precorrin 2 => Sirohydrochlorin. Precorrin 2 + NAD+ <=> Sirohydrochlorin + NADH + H+ (R03947, EC 1.3.1.76). Catalysed by uroporphyrin-III C-methyltransferase / precorrin-2 dehydrogenase / sirohydrochlorin ferrochelatase: sumT.
(8) Sirohydrochlorin => Siroheme. Siroheme + 2 H+ <=> Fe2+ + Sirohydrochlorin (R02864, EC 4.99.1.4). Catalysed by uroporphyrin-III C-methyltransferase / precorrin-2 dehydrogenase / sirohydrochlorin ferrochelatase: sumT.

Heme biosynthesis, plants and bacteria, glutamate => heme (module M00121, partly present):
(1) L-Glutamate => L-Glutamyl-tRNA(Glu). tRNA(Glu) + L-Glutamate + ATP <=> L-Glutamyl-tRNA(Glu) + Diphosphate + AMP (R05578, EC 6.1.1.17). Catalysed by glutamyl-tRNA synthetase: gltX (C1703_28120).
(2) L-Glutamyl-tRNA(Glu) => (S)-4-Amino-5-oxopentanoate. Reaction R04109 (hemA1), as in step 1 of module M00846.
(3) (S)-4-Amino-5-oxopentanoate => 5-Aminolevulinate. Reaction R02272.
(4) 5-Aminolevulinate => Porphobilinogen. Reaction R00036 (hemB), as in step 3 of module M00846.
(5) Porphobilinogen => Hydroxymethylbilane. Reaction R00084 (hemC1, hemC2), as in step 4 of module M00846.
(6) Hydroxymethylbilane => Uroporphyrinogen III. Reaction R03165 (nasF), as in step 5 of module M00846.
(7) Uroporphyrinogen III => Coproporphyrinogen III. Uroporphyrinogen III <=> Coproporphyrinogen III + 4 CO2 (R03197, EC 4.1.1.37). Catalysed by uroporphyrinogen decarboxylase: hemE (C1703_30370).
(8) Coproporphyrinogen III => Protoporphyrinogen IX. Reaction R03220 or R06895.
(9) Protoporphyrinogen IX => Protoporphyrin. Reaction R03222 or R09489 or R12605.
(10) Protoporphyrin => Heme. Reaction R00310.

Cobalamin biosynthesis, aerobic, uroporphyrinogen III => precorrin 2 => cobyrinate a,c-diamide (module M00925, partly present):
(1) Uroporphyrinogen III => Precorrin 2. Reaction R03194 (sumT, nasF), as in step 6 of module M00846.
(2) Precorrin 2 => Precorrin 3A. S-Adenosyl-L-methionine + Precorrin 2 <=> S-Adenosyl-L-homocysteine + Precorrin 3A + H+ (R03948, EC 2.1.1.130). Catalysed by precorrin-2/cobalt-factor-2 C20-methyltransferase: cobI (C1703_08095).
(3) Precorrin 3A => Precorrin 3B. Reaction R05217.
(4) Precorrin 3B => Precorrin 4. S-Adenosyl-L-methionine + Precorrin 3B <=> S-Adenosyl-L-homocysteine + Precorrin 4 (R05180, EC 2.1.1.131). Catalysed by cobalt-precorrin 5A hydrolase / cobalt-factor III methyltransferase / precorrin-3B C17-methyltransferase: cbiH (C1703_08110).
(5) Precorrin 4 => Precorrin 5. S-Adenosyl-L-methionine + Precorrin 4 <=> S-Adenosyl-L-homocysteine + Precorrin 5 (R05181, EC 2.1.1.133). Catalysed by precorrin-4/cobalt-precorrin-4 C11-methyltransferase: cbiF (C1703_08100).
(6) Precorrin 5 => Precorrin 6X. Reaction R05219.
(7) Precorrin 6X => Precorrin 6Y. Reaction R05150.
(8) Precorrin 6Y => Precorrin 8X. 2 S-Adenosyl-L-methionine + Precorrin 6Y <=> 2 S-Adenosyl-L-homocysteine + Precorrin 8X + CO2 (R05149, EC 2.1.1.132). Catalysed by precorrin-6B C5,15-methyltransferase / cobalt-precorrin-6B C5,C15-methyltransferase: cobL1 (C1703_06425), cobL2 (C1703_08105).
(9) Precorrin 8X => Hydrogenobyrinate. Reaction R05177.
(10) Hydrogenobyrinate => Hydrogenobyrinate a,c diamide. Hydrogenobyrinate + 2 L-Glutamine + 2 ATP + 2 H2O <=> Hydrogenobyrinate a,c diamide + 2 Orthophosphate + 2 L-Glutamate + 2 ADP (R05224, EC 6.3.5.9). Catalysed by cobyrinic acid a,c-diamide synthase: cobB3 (C1703_08090).
(11) Hydrogenobyrinate a,c diamide => Cob(II)yrinate a,c diamide. Reaction R05227.

Menaquinone biosynthesis, futalosine pathway (module M00930, partly present):
(1) Chorismate => 3-[(1-Carboxyvinyl)oxy]benzoate. Reaction R10666.
(2) 3-[(1-Carboxyvinyl)oxy]benzoate => 6-Amino-6-deoxyfutalosine. S-Adenosyl-L-methionine + 3-[(1-Carboxyvinyl)oxy]benzoate + H2O <=> 6-Amino-6-deoxyfutalosine + L-Methionine + HCO3- (R10667, EC 2.5.1.120). Catalysed by aminodeoxyfutalosine synthase: mqnE2 (C1703_22760).
(3) 6-Amino-6-deoxyfutalosine => Futalosine. Reaction R10695.
(4) Futalosine => Dehypoxanthine futalosine. Futalosine + H2O <=> Dehypoxanthine futalosine + Hypoxanthine (R08587, EC 3.2.2.26). Catalysed by futalosine hydrolase: mqnB (C1703_17280).
(5) Dehypoxanthine futalosine => Cyclic dehypoxanthine futalosine. Dehypoxanthine futalosine + S-Adenosyl-L-methionine <=> Cyclic dehypoxanthine futalosine + 5'-Deoxyadenosine + L-Methionine (R08588, EC 1.21.98.1). Catalysed by cyclic dehypoxanthinyl futalosine synthase: mqnE3 (C1703_22880).
(6) Cyclic dehypoxanthine futalosine => 1,4-Dihydroxy-6-naphthoate. Cyclic dehypoxanthine futalosine <=> 1,4-Dihydroxy-6-naphthoate + Glycerone (R08589, EC 4.1.99.29). Catalysed by 5,8-dihydroxy-2-naphthoate synthase: mqnD (C1703_17285).

NAD biosynthesis, aspartate => quinolinate => NAD (module M00115, partly present):
(1) L-Aspartate => Iminoaspartate. Reaction R00481 or R07410 or R07407.
(2) Iminoaspartate => Quinolinate. Quinolinate + 2 H2O + Orthophosphate <=> Iminoaspartate + Glycerone phosphate (R04292, EC 2.5.1.72). Catalysed by quinolinate synthase: nadA (C1703_10160).
(3) Quinolinate => Nicotinate D-ribonucleotide. Reaction R03348.
(4) Nicotinate D-ribonucleotide => Deamino-NAD+. ATP + Nicotinate D-ribonucleotide <=> Diphosphate + Deamino-NAD+ (R03005, EC 2.7.7.18). Catalysed by nicotinate-nucleotide adenylyltransferase: nadD (C1703_12630).
(5) Deamino-NAD+ => NAD+. ATP + Deamino-NAD+ + L-Glutamine + H2O <=> AMP + Diphosphate + NAD+ + L-Glutamate (R00257, EC 6.3.5.1). Catalysed by NAD+ synthase (glutamine-hydrolysing): nadE (C1703_10565).

Biotin biosynthesis, pimeloyl-ACP/CoA => biotin (module M00123, partly present):
(1) Pimeloyl-[acyl-carrier protein] => 8-Amino-7-oxononanoate. Reaction R10124.
(2) New starting compound: Pimeloyl-CoA => 8-Amino-7-oxononanoate. Reaction R03210.
(3) 8-Amino-7-oxononanoate => 7,8-Diaminononanoate. S-Adenosyl-L-methionine + 8-Amino-7-oxononanoate <=> S-Adenosyl-4-methylthio-2-oxobutanoate + 7,8-Diaminononanoate (R03231, EC 2.6.1.62). Catalysed by adenosylmethionine---8-amino-7-oxononanoate aminotransferase: bioA (C1703_04775).
(4) 7,8-Diaminononanoate => Dethiobiotin. ATP + 7,8-Diaminononanoate + CO2 <=> ADP + Orthophosphate + Dethiobiotin (R03182, EC 6.3.3.3). Catalysed by dethiobiotin synthetase: bioD (C1703_04780).
(5) Dethiobiotin => Biotin. Dethiobiotin + Sulfur donor + 2 S-Adenosyl-L-methionine + 2 e- + 2 H+ <=> Biotin + 2 L-Methionine + 2 5'-Deoxyadenosine (R01078, EC 2.8.1.6). Catalysed by biotin synthase: bioB (C1703_04770).

Molybdenum cofactor biosynthesis, GTP => molybdenum cofactor (module M00880, partly present):
(1) GTP => (8S)-3',8-Cyclo-7,8-dihydroguanosine 5'-triphosphate. GTP + S-Adenosyl-L-methionine + Reduced acceptor <=> (8S)-3',8-Cyclo-7,8-dihydroguanosine 5'-triphosphate + 5'-Deoxyadenosine + L-Methionine + Acceptor (R09394, EC 4.1.99.22). Catalysed by GTP 3',8-cyclase: moaA1 (C1703_07885).
(2) (8S)-3',8-Cyclo-7,8-dihydroguanosine 5'-triphosphate => Precursor Z. (8S)-3',8-Cyclo-7,8-dihydroguanosine 5'-triphosphate + H2O <=> Precursor Z + Diphosphate (R11372, EC 4.6.1.17). Catalysed by cyclic pyranopterin monophosphate synthase: moaC2 (C1703_16150).
(3) Precursor Z => Molybdopterin. Precursor Z + 2 Thiocarboxy-[sulfur-carrier protein] <=> Molybdopterin + 2 Sulfur-carrier protein (R09395, EC 2.8.1.12). Catalysed by molybdopterin synthase catalytic subunit: moaE1 (C1703_26145).
(4) Molybdopterin => Adenylated molybdopterin. Reaction R09726.
(5) Adenylated molybdopterin => Molybdoenzyme molybdenum cofactor. Reaction R09735.

Further reactions:
  Cobalt-sirohydrochlorin => Cobalt-factor III. Cobalt-sirohydrochlorin + S-Adenosyl-L-methionine <=> Cobalt-factor III + S-Adenosyl-L-homocysteine (R05808, EC 2.1.1.151). Catalysed by precorrin-2/cobalt-factor-2 C20-methyltransferase: cobI.
  Cobalt-factor III => Cobalt-precorrin 4. S-Adenosyl-L-methionine + Cobalt-factor III + Reduced acceptor <=> S-Adenosyl-L-homocysteine + Cobalt-precorrin 4 + Acceptor (R11580, EC 2.1.1.272). Catalysed by cobalt-precorrin 5A hydrolase / cobalt-factor III methyltransferase / precorrin-3B C17-methyltransferase: cbiH.
  Cobalt-precorrin 4 => Cobalt-precorrin 5A. Cobalt-precorrin 4 + S-Adenosyl-L-methionine <=> Cobalt-precorrin 5A + S-Adenosyl-L-homocysteine (R05810, EC 2.1.1.271). Catalysed by precorrin-4/cobalt-precorrin-4 C11-methyltransferase: cbiF.
  Cobalt-precorrin 5A => Cobalt-precorrin 5B. Cobalt-precorrin 5A + H2O <=> Cobalt-precorrin 5B + Acetaldehyde (R07772, EC 3.7.1.12). Catalysed by cobalt-precorrin 5A hydrolase / cobalt-factor III methyltransferase / precorrin-3B C17-methyltransferase: cbiH.
  Cobalt-dihydro-precorrin 6 => Cobalt-precorrin 7. Cobalt-dihydro-precorrin 6 + S-Adenosyl-L-methionine <=> Cobalt-precorrin 7 + S-Adenosyl-L-homocysteine + CO2 (R07774, EC 2.1.1.196). Catalysed by precorrin-6B C5,15-methyltransferase / cobalt-precorrin-6B C5,C15-methyltransferase: cobL1, cobL2.
  Cobalt-precorrin 7 => Cobalt-precorrin 8. Cobalt-precorrin 7 + S-Adenosyl-L-methionine <=> Cobalt-precorrin 8 + S-Adenosyl-L-homocysteine (R07775, EC 2.1.1.289). Catalysed by precorrin-6B C5,15-methyltransferase / cobalt-precorrin-6B C5,C15-methyltransferase: cobL1, cobL2.
  Cobyrinate => Cob(II)yrinate a,c diamide. Cobyrinate + 2 L-Glutamine + 2 ATP + 2 H2O <=> Cob(II)yrinate a,c diamide + 2 L-Glutamate + 2 ADP + 2 Orthophosphate (R05815, EC 6.3.5.11). Catalysed by cobyrinic acid a,c-diamide synthase: cobB3.
  Malonyl-[acp] methyl ester => 3-Ketoglutaryl-[acp] methyl ester. Malonyl-[acp] methyl ester + Malonyl-[acyl-carrier protein] <=> 3-Ketoglutaryl-[acp] methyl ester + CO2 + Acyl-carrier protein (R10115, EC 2.3.1.179). Catalysed by 3-oxoacyl-[acyl-carrier-protein] synthase II: fabF (C1703_11410).
  Glutaryl-[acp] methyl ester => 3-Ketopimeloyl-[acp] methyl ester. Glutaryl-[acp] methyl ester + Malonyl-[acyl-carrier protein] <=> 3-Ketopimeloyl-[acp] methyl ester + CO2 + Acyl-carrier protein (R10119, EC 2.3.1.179). Catalysed by 3-oxoacyl-[acyl-carrier-protein] synthase II: fabF.
  GTP => 2,5-Diamino-6-(5-phospho-D-ribosylamino)pyrimidin-4(3H)-one. GTP + 4 H2O <=> Formate + 2,5-Diamino-6-(5-phospho-D-ribosylamino)pyrimidin-4(3H)-one + 2 Orthophosphate (R00425, EC 3.5.4.25). Catalysed by GTP cyclohydrolase II: ribA (C1703_18365); 3,4-dihydroxy 2-butanone 4-phosphate synthase / GTP cyclohydrolase II: ribBA1 (C1703_05825).
  D-Ribulose 5-phosphate => L-3,4-Dihydroxybutan-2-one 4-phosphate. D-Ribulose 5-phosphate <=> L-3,4-Dihydroxybutan-2-one 4-phosphate + Formate (R07281, EC 4.1.99.12). Catalysed by 3,4-dihydroxy 2-butanone 4-phosphate synthase / GTP cyclohydrolase II: ribBA1.
  5-Amino-6-(1-D-ribitylamino)uracil + L-3,4-Dihydroxybutan-2-one 4-phosphate => 6,7-Dimethyl-8-(D-ribityl)lumazine. 5-Amino-6-(1-D-ribitylamino)uracil + L-3,4-Dihydroxybutan-2-one 4-phosphate <=> 6,7-Dimethyl-8-(D-ribityl)lumazine + 2 H2O + Orthophosphate (R04457, EC 2.5.1.78). Catalysed by 6,7-dimethyl-8-ribityllumazine synthase: ribH (C1703_05820).
  6,7-Dimethyl-8-(D-ribityl)lumazine => Riboflavin. 2 6,7-Dimethyl-8-(D-ribityl)lumazine <=> Riboflavin + 5-Amino-6-(1-D-ribitylamino)uracil (R00066, EC 2.5.1.9). Catalysed by riboflavin synthase: ribE (C1703_05835).
  Thiamin monophosphate => Thiamin diphosphate. ATP + Thiamin monophosphate <=> ADP + Thiamin diphosphate (R00617, EC 2.7.4.16). Catalysed by thiamine-monophosphate kinase: thiL (C1703_28220).
  Cob(II)yrinate a,c diamide => Adenosyl cobyrinate a,c diamide. 2 ATP + 2 Cob(II)yrinate a,c diamide + [Reduced NADPH---hemoprotein reductase] <=> 2 Triphosphate + 2 Adenosyl cobyrinate a,c diamide + [Oxidized NADPH---hemoprotein reductase] (R12184, EC 2.5.1.17). Catalysed by cob(I)alamin adenosyltransferase: cobO (C1703_08085).
  Adenosyl cobyrinate a,c diamide => Adenosyl cobyrinate hexaamide. Adenosyl cobyrinate a,c diamide + 4 L-Glutamine + 4 ATP + 4 H2O <=> Adenosyl cobyrinate hexaamide + 4 L-Glutamate + 4 Orthophosphate + 4 ADP (R05225, EC 6.3.5.10). Catalysed by adenosylcobyric acid synthase: cobQ (C1703_08070).
  Adenosyl cobinamide => Adenosyl cobinamide phosphate. Adenosyl cobinamide + ATP <=> Adenosyl cobinamide phosphate + ADP (R05221, EC 2.7.1.156). Catalysed by adenosylcobinamide kinase / adenosylcobinamide-phosphate guanylyltransferase: cobU1 (C1703_10205).
  Adenosyl cobinamide => Adenosyl cobinamide phosphate. Adenosyl cobinamide + GTP <=> Adenosyl cobinamide phosphate + GDP (R06558, EC 2.7.1.156). Catalysed by adenosylcobinamide kinase / adenosylcobinamide-phosphate guanylyltransferase: cobU1.
  Adenosyl cobinamide phosphate => Adenosine-GDP-cobinamide. Adenosyl cobinamide phosphate + GTP <=> Adenosine-GDP-cobinamide + Diphosphate (R05222, EC 2.7.7.62). Catalysed by adenosylcobinamide kinase / adenosylcobinamide-phosphate guanylyltransferase: cobU1.
  Glycine => Iminoglycine. Glycine + Oxygen <=> Iminoglycine + Hydrogen peroxide (R07463, EC 1.4.3.19). Catalysed by glycine oxidase: hcnC1 (C1703_09855).
  7,8-Dihydroneopterin => 6-(Hydroxymethyl)-7,8-dihydropterin. 7,8-Dihydroneopterin <=> Glycolaldehyde + 6-(Hydroxymethyl)-7,8-dihydropterin (R03504, EC 4.1.2.25). Catalysed by 7,8-dihydroneopterin aldolase/epimerase/oxygenase: folB (C1703_22130).
  6-(Hydroxymethyl)-7,8-dihydropterin => Dihydropteroate. 6-(Hydroxymethyl)-7,8-dihydropterin + 4-Aminobenzoate <=> Dihydropteroate + H2O (R03066, EC 2.5.1.15). Catalysed by dihydropteroate synthase: folP1 (C1703_22140).
  6-Hydroxymethyl-7,8-dihydropterin diphosphate => Dihydropteroate. 6-Hydroxymethyl-7,8-dihydropterin diphosphate + 4-Aminobenzoate <=> Diphosphate + Dihydropteroate (R03067, EC 2.5.1.15). Catalysed by dihydropteroate synthase: folP1.
  UDP-glucose => UDP-glucuronate. UDP-glucose + H2O + 2 NAD+ <=> UDP-glucuronate + 2 NADH + 2 H+ (R00286, EC 1.1.1.22). Catalysed by UDPglucose 6-dehydrogenase: ywqF (C1703_15455).
  L-Gulonate => L-Gulono-1,4-lactone. L-Gulono-1,4-lactone + H2O <=> L-Gulonate (R02933, EC 3.1.1.17). Catalysed by gluconolactonase: gnl (C1703_16760).
  2-Oxo-3-hydroxy-4-phosphobutanoate <=> O-Phospho-4-hydroxy-L-threonine. O-Phospho-4-hydroxy-L-threonine + 2-Oxoglutarate <=> 2-Oxo-3-hydroxy-4-phosphobutanoate + L-Glutamate (R05085, EC 2.6.1.52). Catalysed by phosphoserine aminotransferase: serC (C1703_17110).
  Pantetheine 4'-phosphate => Dephospho-CoA. ATP + Pantetheine 4'-phosphate <=> Diphosphate + Dephospho-CoA (R03035, EC 2.7.7.3). Catalysed by pantetheine-phosphate adenylyltransferase: coaD (C1703_28260).
  L-Glutamine => Carbamoyl phosphate. 2 ATP + L-Glutamine + HCO3- + H2O <=> 2 ADP + Orthophosphate + L-Glutamate + Carbamoyl phosphate (R00575, EC 6.3.5.5). Catalysed by carbamoyl-phosphate synthase large subunit: carB (C1703_05985); carbamoyl-phosphate synthase small subunit: carA (C1703_05990).
  N-Carbamoyl-L-aspartate => (S)-Dihydroorotate. (S)-Dihydroorotate + H2O <=> N-Carbamoyl-L-aspartate (R01993, EC 3.5.2.3). Catalysed by dihydroorotase: pyrC (C1703_06000).
  Orotate + 5-Phospho-alpha-D-ribose 1-diphosphate => Orotidine 5'-phosphate. Orotidine 5'-phosphate + Diphosphate <=> Orotate + 5-Phospho-alpha-D-ribose 1-diphosphate (R01870, EC 2.4.2.10). Catalysed by orotate phosphoribosyltransferase: pyrE (C1703_21355).
  (2S)-Lactyl-2-diphospho-5'-guanosine + 7,8-Didemethyl-8-hydroxy-5-deazariboflavin => Coenzyme F420-0. 7,8-Didemethyl-8-hydroxy-5-deazariboflavin + (2S)-Lactyl-2-diphospho-5'-guanosine <=> Coenzyme F420-0 + GMP (R09398, EC 2.7.8.28). Catalysed by LPPG:FO 2-phospho-L-lactate transferase: cofD (C1703_15370).
  (2R)-O-Phospho-3-sulfolactate => (2R)-3-Sulfolactate. (2R)-O-Phospho-3-sulfolactate + H2O <=> (2R)-3-Sulfolactate + Orthophosphate (R05789, EC 3.1.3.71). Catalysed by 2-phosphosulfolactate phosphatase: comB (C1703_31865).
  L-Aspartate => beta-Alanine. L-Aspartate <=> beta-Alanine + CO2 (R00489, EC 4.1.1.11). Catalysed by aspartate 1-decarboxylase: panD2 (C1703_35045).
  (R)-Pantoate + beta-Alanine => Pantothenate. ATP + (R)-Pantoate + beta-Alanine <=> AMP + Diphosphate + Pantothenate (R02473, EC 6.3.2.1). Catalysed by pantoate--beta-alanine ligase: panC (C1703_22210).
  Pantothenate => D-4'-Phosphopantothenate. ATP + Pantothenate <=> ADP + D-4'-Phosphopantothenate (R03018, EC 2.7.1.33). Catalysed by type I pantothenate kinase: coaA1 (C1703_23680).
  8-Amino-7-(carboxyamino)nonanoate => Dethiobiotin. 8-Amino-7-(carboxyamino)nonanoate + ATP <=> Dethiobiotin + ADP + Orthophosphate (R12934, EC 6.3.3.3). Catalysed by dethiobiotin synthetase: bioD.
  5,10-Methylenetetrahydrofolate <=> 5,10-Methenyltetrahydrofolate. 5,10-Methylenetetrahydrofolate + NADP+ <=> 5,10-Methenyltetrahydrofolate + NADPH (R01220, EC 1.5.1.5). Catalysed by methylenetetrahydrofolate dehydrogenase (NADP+) / methenyltetrahydrofolate cyclohydrolase: folD1 (C1703_10890), folD2 (C1703_24135).
  5,10-Methenyltetrahydrofolate <=> 10-Formyltetrahydrofolate. 5,10-Methenyltetrahydrofolate + H2O <=> 10-Formyltetrahydrofolate + H+ (R01655, EC 3.5.4.9). Catalysed by methylenetetrahydrofolate dehydrogenase (NADP+) / methenyltetrahydrofolate cyclohydrolase: folD1, folD2.
  L-Glutamate => gamma-L-Glutamyl-L-cysteine. ATP + L-Glutamate + L-Cysteine <=> ADP + Orthophosphate + gamma-L-Glutamyl-L-cysteine (R00894, EC 6.3.2.2). Catalysed by glutamate---cysteine ligase: gshA (C1703_35375).
  D-Ribose 5-phosphate + D-Glyceraldehyde 3-phosphate + L-Glutamine => Pyridoxal phosphate. D-Ribose 5-phosphate + D-Glyceraldehyde 3-phosphate + L-Glutamine <=> Pyridoxal phosphate + L-Glutamate + 3 H2O + Orthophosphate (R10089, EC 4.3.3.6). Catalysed by pyridoxal 5'-phosphate synthase pdxS subunit: pdxS (C1703_06190); pyridoxal 5'-phosphate synthase pdxT subunit: pdxT (C1703_06185).
  7,8-Dihydroneopterin 3'-triphosphate => 7,8-Dihydroneopterin. 7,8-Dihydroneopterin 3'-triphosphate + 3 H2O <=> 7,8-Dihydroneopterin + 3 Orthophosphate (R04620, EC 3.1.3.1). Catalysed by alkaline phosphatase D: phoD2 (C1703_04920), pld (C1703_09640), phoD3 (C1703_10745).
  Chorismate => 4-Amino-4-deoxychorismate. Chorismate + L-Glutamine <=> 4-Amino-4-deoxychorismate + L-Glutamate (R01716, EC 2.6.1.85). Catalysed by para-aminobenzoate synthetase component II: trpG (C1703_19685); para-aminobenzoate synthetase component I: pabB (C1703_06355).
  Phylloquinone => Phylloquinol. Phylloquinone + NADH + H+ <=> Phylloquinol + NAD+ (R03816, EC 1.6.5.2). Catalysed by NAD(P)H dehydrogenase (quinone): pnpB (C1703_28295); NAD(P)H dehydrogenase (quinone): qorB (C1703_23170).
  Heme => Heme O. Heme + H2O + trans,trans-Farnesyl diphosphate <=> Heme O + Diphosphate (R07411, EC 2.5.1.141). Catalysed by heme o synthase: ctaB (C1703_08705).
  Menaquinone => Menaquinol. Menaquinone + H+ + NADH <=> Menaquinol + NAD+ (R02964, EC 1.6.5.2). Catalysed by NAD(P)H dehydrogenase (quinone): pnpB; NAD(P)H dehydrogenase (quinone): qorB.
  NAD+ => NADP+. ATP + NAD+ <=> ADP + NADP+ (R00104, EC 2.7.1.23). Catalysed by NAD+ kinase: ppnK (C1703_07655).
  Enzyme N6-(dihydrolipoyl)lysine <=> Enzyme N6-(lipoyl)lysine. Enzyme N6-(dihydrolipoyl)lysine + NAD+ <=> Enzyme N6-(lipoyl)lysine + NADH + H+ (R07618, EC 1.8.1.4). Catalysed by dihydrolipoyl dehydrogenase: pdhD (C1703_10265), lpd (C1703_30910).
  L-Methionine => S-Adenosyl-L-methionine. Orthophosphate + Diphosphate + S-Adenosyl-L-methionine <=> ATP + L-Methionine + H2O (R00177, EC 2.5.1.6). Catalysed by S-adenosylmethionine synthetase: metK1 (C1703_05950), metK2 (C1703_32285).
  Nicotinate => Nicotinate D-ribonucleotide. Nicotinate D-ribonucleotide + Diphosphate + ADP + Orthophosphate <=> Nicotinate + 5-Phospho-alpha-D-ribose 1-diphosphate + ATP + H2O + H+ (R01724, EC 6.3.4.21). Catalysed by nicotinate phosphoribosyltransferase: pncB1 (C1703_14640).
  Cob(I)alamin => Cobamide coenzyme. ATP + Cob(I)alamin <=> Triphosphate + Cobamide coenzyme (R01492, EC 2.5.1.17). Catalysed by cob(I)alamin adenosyltransferase: cobO.
  L-Cysteine => [Enzyme]-S-sulfanylcysteine. [Enzyme]-cysteine + L-Cysteine <=> [Enzyme]-S-sulfanylcysteine + L-Alanine (R07460, EC 2.8.1.7). Catalysed by cysteine desulfurase: nifS (C1703_10135), iscS (C1703_27725).

Other genes on the map:
  folK (C1703_22125): 2-amino-4-hydroxy-6-hydroxymethyldihydropteridine diphosphokinase [K00950; EC 2.7.6.3]

Modules complete in this genome:
  Adenine ribonucleotide biosynthesis, IMP => ADP,ATP (M00049)
  Pyrimidine ribonucleotide biosynthesis, UMP => UDP/UTP,CDP/CTP (M00052)
  Pyridoxal phosphate biosynthesis, R5P + glyceraldehyde-3P + glutamine => pyridoxal-P (M00916)
